One subsystem of phaeogem Ectocarpus sp2 MALE, a genome-scale metabolic model of Ectocarpus: 4 reactions and 23 genes.

1. D-galactose 1-epimerase
   β-D-galactopyranose ⇌ α-D-galactopyranose  (cytosol)
   Genes: (Ecto_sp2_M_contig2379_6628_1) or (Ecto_sp2_M_contig14954_3336_1) or (Ecto_sp2_M_contig2713_7479_1 and Ecto_sp2_M_contig13126_2259_1)

2. ATP:D-galactose 1-phosphotransferase
   α-D-galactopyranose + ATP ⇌ H+ + α-D-galactose 1-phosphate + ADP  (cytosol)
   Genes: (Ecto_sp2_M_contig8385_15386_1) or (Ecto_sp2_M_contig1316_2274_1) or (Ecto_sp2_M_contig6018_12813_1) or (Ecto_sp2_M_contig883_15814_1) or (Ecto_sp2_M_contig15914_3820_1) or (Ecto_sp2_M_contig3625_9283_1) or (Ecto_sp2_M_contig4175_10192_1) or (Ecto_sp2_M_contig342_8909_1 and Ecto_sp2_M_contig272_7493_1) or (Ecto_sp2_M_contig3625_9283_1 and Ecto_sp2_M_contig1534_3533_1 and Ecto_sp2_M_contig4175_10192_1) or (Ecto_sp2_M_contig12825_2069_1) or (Ecto_sp2_M_contig342_8909_1 and Ecto_sp2_M_contig1316_2274_1 and Ecto_sp2_M_contig272_7493_1 and Ecto_sp2_M_contig883_15814_1)

3. phosphoglucomutase
   α-D-glucopyranose 1-phosphate ⇌ D-glucopyranose 6-phosphate  (cytosol)
   Genes: (Ecto_sp2_M_contig30018_8132_1) or (Ecto_sp2_M_contig5573_12204_1) or (Ecto_sp2_M_contig15330_3528_1) or (Ecto_sp2_M_contig5113_11559_1) or (Ecto_sp2_M_contig2996_8106_1) or (Ecto_sp2_M_contig1587_3796_1)

4. UDPglucose 4-epimerase
   UDP-α-D-glucose ⇌ UDP-α-D-galactose  (cytosol)
   Genes: (Ecto_sp2_M_contig7306_14317_1) or (Ecto_sp2_M_contig2713_7479_1 and Ecto_sp2_M_contig13126_2259_1) or (Ecto_sp2_M_contig27943_7644_1)

Genes: Ecto_sp2_M_contig2379_6628_1, Ecto_sp2_M_contig14954_3336_1, Ecto_sp2_M_contig2713_7479_1, Ecto_sp2_M_contig13126_2259_1, Ecto_sp2_M_contig8385_15386_1, Ecto_sp2_M_contig1316_2274_1, Ecto_sp2_M_contig6018_12813_1, Ecto_sp2_M_contig883_15814_1, Ecto_sp2_M_contig15914_3820_1, Ecto_sp2_M_contig3625_9283_1, Ecto_sp2_M_contig4175_10192_1, Ecto_sp2_M_contig342_8909_1, Ecto_sp2_M_contig272_7493_1, Ecto_sp2_M_contig1534_3533_1, Ecto_sp2_M_contig12825_2069_1, Ecto_sp2_M_contig30018_8132_1, Ecto_sp2_M_contig5573_12204_1, Ecto_sp2_M_contig15330_3528_1, Ecto_sp2_M_contig5113_11559_1, Ecto_sp2_M_contig2996_8106_1, Ecto_sp2_M_contig1587_3796_1, Ecto_sp2_M_contig7306_14317_1, Ecto_sp2_M_contig27943_7644_1

Subsystem: D-galactose degradation I (Leloir pathway)